One subsystem of Mycobacterium tuberculosis iNJ661v (igemuoftATG/fba-database), a genome-scale metabolic model of Mycobacterium tuberculosis: 35 reactions and 43 genes.

1. catalase, EC 1.11.1.21, 1.11.1.6
   2 Hydrogen-peroxide => 2 H2O + O2  (cytosol)
   Genes: katG [Rv1908c]

2. carbon monoxide dehydrogenase acetyl CoA synthase 2
   Carbon-monoxide + H2O + 2 ferredoxin-oxidized-24Fe-4S <=> 2 ferredoxin-reduced-24Fe-4S + 2 H + CO2  (cytosol)
   Genes: Rv0373c  and  Rv0374c  and  Rv0375c

3. Cyanide sulfurtransferase, EC 2.8.1.1
   Thiosulfate + Hydrogen-cyanide => H + Sulfite + Thiocyanate  (cytosol)
   Genes: sseA [Rv3283]

4. Thiosulfate Sulfurtransferase
   Thiosulfate + Hydrogen-cyanide <=> H + Sulfite + Thiocyanate  (cytosol)
   Genes: sseB [Rv2291]

5. cytochrome c reductase ubiquinol 2 protons
   2 H [cytosol] + Ubiquinol [cytosol] + 2 Ferricytochrome-c [cytosol] => Ubiquinone [cytosol] + 2 Ferrocytochrome-c [cytosol] + 2 H [extracellular space]
   Genes: qcrC [Rv2194]  and  qcrA [Rv2195]  and  qcrB [Rv2196]

6. cytochrome oxidase bd ubiquinol 8 2 protons
   0.5 O2 [cytosol] + Ubiquinol-8 [cytosol] + 2 H [cytosol] => H2O [cytosol] + 2 H [extracellular space] + Ubiquinone-8 [cytosol]
   Genes: cydC [Rv1620c]  and  cydD [Rv1621c]  and  cydB [Rv1622c]  and  cydA [Rv1623c]

7. cytochrome oxidase bd menaquinol 8 2 protons
   0.5 O2 [cytosol] + 2 H [cytosol] + Menaquinol-8 [cytosol] => H2O [cytosol] + Menaquinone-8 [cytosol] + 2 H [extracellular space]
   Genes: cydC [Rv1620c]  and  cydD [Rv1621c]  and  cydB [Rv1622c]  and  cydA [Rv1623c]

8. Mycobactin Fe transfer
   Iron-II-mycobactin-T <=> Fe2 + mycobactin-T  (cytosol)

9. glutathione synthetase, EC 6.3.2.3
   ATP + gamma-L-Glutamyl-L-cysteine + Glycine => Phosphate + H + ADP + Reduced-glutathione  (cytosol)

10. mycothiol reductase glutathione exchange
   Oxidized-glutathione + 2 mycothiol-reduced <=> 2 Reduced-glutathione + mycothiol-oxidized-dimer  (cytosol)
   Genes: mtr [Rv2855]

11. mycothiol reductase nadp dependent
   Nicotinamide-adenine-dinucleotide-phosphate + 2 mycothiol-reduced <=> Nicotinamide-adenine-dinucleotide-phosphate-reduced + H + mycothiol-oxidized-dimer  (cytosol)
   Genes: mtr [Rv2855]

12. ferredoxin oxidoreductase, EC 1.18.1.6
   Reduced-adrenal-ferredoxin + 2 Nicotinamide-adenine-dinucleotide-phosphate <=> 2 Nicotinamide-adenine-dinucleotide-phosphate-reduced + Oxidized-adrenal-ferredoxin  (cytosol)
   Genes: fprA [Rv3106]  or  fprB [Rv0886]

13. carbon monoxide dehydrogenase acetyl CoA synthase 2
   2 Carbon-monoxide + 2 H2O + Oxidized-adrenal-ferredoxin => Reduced-adrenal-ferredoxin + 2 H + 2 CO2  (cytosol)
   Genes: Rv0373c  and  Rv0374c  and  Rv0375c

14. ferredoxin oxidoreductase
   Reduced-adrenal-ferredoxin + 2 Nicotinamide-adenine-dinucleotide <=> 2 Nicotinamide-adenine-dinucleotide-reduced + Oxidized-adrenal-ferredoxin  (cytosol)
   Genes: fprA [Rv3106]  or  fprB [Rv0886]

15. mycothiol dependent formaldehyde dehydrogenase
   mycothiol-conjugated-methanol + Nicotinamide-adenine-dinucleotide <=> Nicotinamide-adenine-dinucleotide-reduced + H + mycothiol-conjugated-aldehyde  (cytosol)
   Genes: Rv1895

16. mshfaldox hydrolysis Mtb
   H2O + mycothiol-conjugated-aldehyde => H + Formate + mycothiol-reduced  (cytosol)

17. Formate hydrogen lyase
   H + Formate => CO2 + H2  (cytosol)
   Genes: hycD [Rv0084]

18. formyl coa CoA ligase
   ATP + Coenzyme-A + Formate <=> Formyl-CoA + Diphosphate + AMP  (cytosol)

19. formyl coa hydrolase, EC 3.1.2.10
   H2O + Formyl-CoA => Coenzyme-A + Formate + H  (cytosol)
   Genes: tesB2 [Rv2605c]

20. conjugated mycothiol synthesis
   bimane + mycothiol-reduced => bimane-conjugated-mycothiol-mtb + 2 H  (cytosol)

21. conjugated glutathione amidase Mtb
   H2O + bimane-conjugated-mycothiol-mtb => acetyl-cystine-bimane + 1D-myo-inositol-2-deoxy-D-glucopyranoside  (cytosol)
   Genes: mca [Rv1082]

22. cys 1D myo inositol 2 deoxy D glucopyranoside synthase
   ATP + L-Cysteine + 1D-myo-inositol-2-deoxy-D-glucopyranoside => cys-1D-myo-inositol-2-deoxy-D-glucopyranoside + Diphosphate + 2 H + AMP  (cytosol)
   Genes: mshC [Rv2130c]

23. mycothiol synthase
   cys-1D-myo-inositol-2-deoxy-D-glucopyranoside + Acetyl-CoA => Coenzyme-A + mycothiol-reduced  (cytosol)
   Genes: mshD [Rv0819]

24. NADH dehydrogenase
   Nicotinamide-adenine-dinucleotide-reduced + Ubiquinone + H <=> Ubiquinol + Nicotinamide-adenine-dinucleotide  (cytosol)
   Genes: Rv0082  and  nuoA [Rv3145]  and  nuoB [Rv3146]  and  nuoC [Rv3147]  and  nuoD [Rv3148]  and  nuoE [Rv3149]  and  nuoF [Rv3150]  and  nuoH [Rv3152]  and  nuoI [Rv3153]  and  nuoJ [Rv3154]  and  nuoK [Rv3155]  and  nuoL [Rv3156]  and  nuoM [Rv3157]  and  nuoN [Rv3158]

25. aldehyde dehydrogenase formaldehyde NAD, EC 1.2.1.46
   H2O + Formaldehyde + Nicotinamide-adenine-dinucleotide => Formate + 2 H + Nicotinamide-adenine-dinucleotide-reduced  (cytosol)
   Genes: mscR [Rv2259]  or  Rv1895  or  adhC [Rv3045]

26. NADH dehydrogenase ubiquinone 8
   Nicotinamide-adenine-dinucleotide-reduced + Ubiquinone-8 + H => Ubiquinol-8 + Nicotinamide-adenine-dinucleotide  (cytosol)
   Genes: Rv0082  and  nuoA [Rv3145]  and  nuoB [Rv3146]  and  nuoC [Rv3147]  and  nuoD [Rv3148]  and  nuoE [Rv3149]  and  nuoF [Rv3150]  and  nuoH [Rv3152]  and  nuoI [Rv3153]  and  nuoJ [Rv3154]  and  nuoK [Rv3155]  and  nuoL [Rv3156]  and  nuoM [Rv3157]  and  nuoN [Rv3158]

27. ferredoxin oxidoreductase
   Reduced-ferredoxin + Nicotinamide-adenine-dinucleotide-phosphate <=> Nicotinamide-adenine-dinucleotide-phosphate-reduced + H + Oxidized-ferredoxin  (cytosol)
   Genes: Rv2454c  and  Rv2455c

28. Quinone reductase
   Ubiquinone + Nicotinamide-adenine-dinucleotide-phosphate-reduced + H <=> Ubiquinol + Nicotinamide-adenine-dinucleotide-phosphate  (cytosol)
   Genes: Rv3777

29. 1D myo inositol 2 Acetamido 2 deoxy D glucopyranoside synthesis
   N-Acetyl-D-glucosamine + 1D-myo-Inositol-1-phosphate => Phosphate + 1D-myo-inositol-2-Acetamido-2-deoxy-D-glucopyranoside  (cytosol)
   Genes: mshA [Rv0486]

30. 1D myo inositol 2 Acetamido 2 deoxy D glucopyranoside deacetylase
   1D-myo-inositol-2-Acetamido-2-deoxy-D-glucopyranoside + H2O => Acetate + 1D-myo-inositol-2-deoxy-D-glucopyranoside  (cytosol)
   Genes: mshB [Rv1170]

31. peroxynitrite formation spontanous
   Superoxide-anion + Nitric-oxide => Nitrate  (cytosol)

32. Peroxidase multiple substrates, EC 1.11.1.21, 1.11.1.6, 1.11.1.7
   Hydrogen-peroxide + Methanol => 2 H2O + Formaldehyde  (cytosol)
   Genes: katG [Rv1908c]

33. carboxymycobactin Fe3 loading
   carboxymycobactin-T-R8-carbon-final-carbon-is-carboxyl-group [cytosol] + Fe3 [extracellular space] => iron-III-chelated-carboxymycobactin-T-R8-carbon-final-carbon-is-carboxyl-group [cytosol]

34. carboxymycobactin Fe3 unloading
   iron-III-chelated-carboxymycobactin-T-R8-carbon-final-carbon-is-carboxyl-group => Fe3 + carboxymycobactin-T-R8-carbon-final-carbon-is-carboxyl-group  (cytosol)

35. Fe III reduction
   2 Fe3 + Flavin-adenine-dinucleotide-reduced => 2 Fe2 + 2 H + Flavin-adenine-dinucleotide-oxidized  (cytosol)

Subsystem: Redox Metabolism